# Cardiolipin Biosynthesis CL(8:0/14:0/17:0/i-18:0) (SMP0308944)

Organism: Mus musculus
Category: Metabolite Pathway / Metabolic

## Summary
Cardiolipin (CL) is an important component of the inner mitochondrial membrane where it constitutes about 20% of the total lipid composition. It is essential for the optimal function of numerous enzymes that are involved in mitochondrial energy metabolism (Wikipedia). Cardiolipin biosynthesis occurs mainly in the mitochondria, but there also exists an alternative synthesis route for CDP-diacylglycerol that takes place in the endoplasmic reticulum. This second route may supplement this pathway. All membrane-localized enzymes are coloured dark green in the image. First, dihydroxyacetone phosphate (or glycerone phosphate) from glycolysis is used by the cytosolic enzyme glycerol-3-phosphate dehydrogenase [NAD(+)] to synthesize sn-glycerol 3-phosphate. Second, the mitochondrial outer membrane enzyme glycerol-3-phosphate acyltransferase esterifies an acyl-group to the sn-1 position of sn-glycerol 3-phosphate to form 1-acyl-sn-glycerol 3-phosphate (lysophosphatidic acid or LPA). Third, the enzyme 1-acyl-sn-glycerol-3-phosphate acyltransferase converts LPA into phosphatidic acid (PA or 1,2-diacyl-sn-glycerol 3-phosphate) by esterifying an acyl-group to the sn-2 position of the glycerol backbone. PA is then transferred to the inner mitochondrial membrane to continue cardiolipin synthesis. Fourth, magnesium-dependent phosphatidate cytidylyltransferase catalyzes the conversion of PA into CDP-diacylglycerol. Fifth, CDP-diacylglycerol--glycerol-3-phosphate 3-phosphatidyltransferase synthesizes phosphatidylglycerophosphate (PGP). Sixth, phosphatidylglycerophosphatase and protein-tyrosine phosphatase dephosphorylates PGP to form phosphatidylglycerol (PG). Last, cardiolipin synthase catalyzes the synthesis of cardiolipin by transferring a phosphatidyl group from a second CDP-diacylglycerol to PG. It requires a divalent metal cation cofactor.

## References
PMID 3027100, PMID 3755721, PMID 3015943, PMID 1721057, PMID 16682971, PMID 16141072